One subsystem of blankName (saracardoso/Metabolic_Models), a genome-scale metabolic model of Homo sapiens: 20 reactions and 15 genes.

reaction | equation | compartment | EC | gene rule | PMID
MAR02190 | H+ + malonyl-CoA + palmitoyl-CoA => 3-oxooctadecanoyl-CoA + CO2 + CoA | cytosol | 2.3.1.199 | ELOVL5 or ELOVL1 or ELOVL4 or ELOVL3 or ELOVL7 or ELOVL6 or ELOVL2 | 16564093, 19505953, 17583696, 12032166, 11567032 Closed in the default model.
MAR02191 | 3-oxooctadecanoyl-CoA + H+ + NADPH => 3-hydroxyoctadecanoyl-CoA + NADP+ | cytosol | 1.1.1.330 | HSD17B12 | 10479480, 12482854 Closed in the default model.
MAR02193 | 3-hydroxyoctadecanoyl-CoA => (2E)-octadecenoyl-CoA + H2O | cytosol | 4.2.1.134 | HACD3 or HIGD2A or HACD1 or HACD4 or HACD2 | 16564093, 4379659 Closed in the default model.
MAR02194 | (2E)-octadecenoyl-CoA + H+ + NADPH => NADP+ + stearoyl-CoA | cytosol | 1.3.1.93 | TECR or TECRL | 12482854, 10479480
MAR02201 | H+ + malonyl-CoA + stearoyl-CoA => 3-oxoeicosanoyl-CoA + CO2 + CoA | cytosol | 2.3.1.199 | ELOVL5 or ELOVL1 or ELOVL4 or ELOVL3 or ELOVL7 or ELOVL6 or ELOVL2 | 10479480
MAR02202 | 3-oxoeicosanoyl-CoA + H+ + NADPH => 3-hydroxyeicosanoyl-CoA + NADP+ | cytosol | 1.1.1.330 | HSD17B12 | 10479480
MAR02203 | 3-hydroxyeicosanoyl-CoA => (2E)-eicosenoyl-CoA + H2O | cytosol | 4.2.1.134 | HACD3 or HIGD2A or HACD1 or HACD4 or HACD2 | 10479480
MAR02204 | (2E)-eicosenoyl-CoA + H+ + NADPH => eicosanoyl-CoA + NADP+ | cytosol | 1.3.1.93 | TECR or TECRL | 10479480
MAR02205 | eicosanoyl-CoA + H+ + malonyl-CoA => 3-oxodocosanoyl-CoA + CO2 + CoA | cytosol | 2.3.1.199 | ELOVL5 or ELOVL1 or ELOVL4 or ELOVL3 or ELOVL7 or ELOVL6 or ELOVL2 | 10479480, 19826053
MAR02208 | 3-oxodocosanoyl-CoA + H+ + NADPH => 3-hydroxydocosanoyl-CoA + NADP+ | cytosol | 1.1.1.330 | HSD17B12 | 10479480
MAR02209 | 3-hydroxydocosanoyl-CoA => (2E)-docosenoyl-CoA + H2O | cytosol | 4.2.1.134 | HACD3 or HIGD2A or HACD1 or HACD4 or HACD2 | 10479480
MAR02210 | (2E)-docosenoyl-CoA + H+ + NADPH => docosanoyl-CoA + NADP+ | cytosol | 1.3.1.93 | TECR or TECRL | 10479480
MAR02211 | docosanoyl-CoA + H+ + malonyl-CoA => 3-oxotetracosanoyl-CoA + CO2 + CoA | cytosol | 2.3.1.199 | ELOVL5 or ELOVL1 or ELOVL4 or ELOVL3 or ELOVL7 or ELOVL6 or ELOVL2 | 10479480
MAR02212 | 3-oxotetracosanoyl-CoA + H+ + NADPH => 3-hydroxytetracosanoyl-CoA + NADP+ | cytosol | 1.1.1.330 | HSD17B12 | 10479480
MAR02213 | 3-hydroxytetracosanoyl-CoA => (2E)-tetracosenoyl-CoA + H2O | cytosol | 4.2.1.134 | HACD3 or HIGD2A or HACD1 or HACD4 or HACD2 | 10479480
MAR02214 | (2E)-tetracosenoyl-CoA + H+ + NADPH => NADP+ + tetracosanoyl-CoA | cytosol | 1.3.1.93 | TECR or TECRL | 10479480
MAR02215 | H+ + malonyl-CoA + tetracosanoyl-CoA => 3-oxohexacosanoyl-CoA + CO2 + CoA | cytosol | 2.3.1.199 | ELOVL5 or ELOVL1 or ELOVL4 or ELOVL3 or ELOVL7 or ELOVL6 or ELOVL2 | 18728184, 16036915
MAR02217 | 3-oxohexacosanoyl-CoA + H+ + NADPH => 3-hydroxyhexacosanoyl-CoA + NADP+ | cytosol | 1.1.1.330 | HSD17B12 | -
MAR02218 | 3-hydroxyhexacosanoyl-CoA => (2E)-hexacosenoyl-CoA + H2O | cytosol | 4.2.1.134 | HACD3 or HIGD2A or HACD1 or HACD4 or HACD2 | -
MAR02219 | (2E)-hexacosenoyl-CoA + H+ + NADPH => hexacosanoyl-CoA + NADP+ | cytosol | 1.3.1.93 | TECR or TECRL | -

Genes: ELOVL5, ELOVL1, ELOVL4, ELOVL3, ELOVL7, ELOVL6, ELOVL2, HSD17B12, HACD3, HIGD2A, HACD1, HACD4, HACD2, TECR, TECRL

Subsystem: Fatty acid elongation (even-chain)